AGORA2 Bacillus atrophaeus 1013 1: Peptide metabolism
Organism: Bacillus atrophaeus 1013 1
19 reactions and 6 genes.

reaction | equation | compartment | EC | gene rule | PMID
AAAOR: alpha-amino acid:NAD+ oxidoreductase (deaminating) | alpha-Amino acid + H2O + NAD+ <-> 2-Oxocarboxylate + NADH + Ammonium | cytosol | - | WP_003325501.1 or BATR131_RS09355 | -
ALAASP1c: Hydrolysis of L-alanyl-L-aspartate | L-alanyl-L-aspartate + H2O <-> L-alanine + L-aspartate | cytosol | 3.4.11.23 | (BATR131_RS14885 or BATR131_RS20275) or BATR131_RS07280 or BATR131_RS09160 | -
ALAGLN1c: Hydrolysis of L-alanyl-L-glutamine | L-alanyl-L-glutamine + H2O <-> L-alanine + L-glutamine | cytosol | 3.4.11.23 | (BATR131_RS20275 or BATR131_RS14885) or BATR131_RS07280 or BATR131_RS09160 | -
ALAGLU1c: Hydrolysis of L-alanyl-L-glutamate | L-alanyl-L-glutamate + H2O <-> L-alanine + L-glutamate | cytosol | 3.4.11.23 | (BATR131_RS20275 or BATR131_RS14885) or BATR131_RS07280 or BATR131_RS09160 | -
ALAGLY1c: Hydrolysis of L-alanylglycine | L-alanylglycine + H2O <-> L-alanine + Glycine | cytosol | 3.4.11.23 | (BATR131_RS14885 or BATR131_RS20275) or BATR131_RS07280 or BATR131_RS09160 | -
ALAHIS1c: Hydrolysis of L-alanyl-L-histidine | L-alanyl-L-histidine + H2O <-> L-alanine + L-histidine | cytosol | 3.4.11.23 | (BATR131_RS14885 or BATR131_RS20275) or BATR131_RS07280 or BATR131_RS09160 | -
ALALEU1c: Hydrolysis of L-alanyl-L-leucine | L-alanyl-L-leucine + H2O <-> L-alanine + L-leucine | cytosol | 3.4.11.23 | (BATR131_RS14885 or BATR131_RS20275) or BATR131_RS07280 or BATR131_RS09160 | -
ALATHR1c: Hydrolysis of L-alanyl-L-threonine | L-alanyl-L-threonine + H2O <-> L-alanine + L-threonine | cytosol | 3.4.11.23 | (BATR131_RS20275 or BATR131_RS14885) or BATR131_RS07280 or BATR131_RS09160 | -
METALA1c: Hydrolysis of L-methionyl-L-alanine | H2O + L-methionyl-L-alanine <-> L-alanine + L-methionine | cytosol | 3.4.11.23 | (BATR131_RS14885 or BATR131_RS20275) or BATR131_RS07280 or BATR131_RS09160 | -
GLYMET1c: Hydrolysis of Glycyl-L-methionine | Glycyl-L-methionine + H2O <-> Glycine + L-methionine | cytosol | 3.4.11.23 | (BATR131_RS20275 or BATR131_RS14885) or BATR131_RS07280 or BATR131_RS09160 | -
GLYASN1c: Hydrolysis of Glycyl-L-asparagine | Glycyl-L-asparagine + H2O <-> L-asparagine + Glycine | cytosol | 3.4.11.23 | (BATR131_RS20275 or BATR131_RS14885) or BATR131_RS07280 or BATR131_RS09160 | -
GLYASP1c: Hydrolysis of Glycyl-L-aspartate | Glycyl-L-aspartate + H2O <-> L-aspartate + Glycine | cytosol | 3.4.11.23 | (BATR131_RS14885 or BATR131_RS20275) or BATR131_RS07280 or BATR131_RS09160 | -
GLYGLN1c: Hydrolysis of Glycyl-L-glutamine | Glycyl-L-glutamine + H2O <-> L-glutamine + Glycine | cytosol | 3.4.11.23 | (BATR131_RS20275 or BATR131_RS14885) or BATR131_RS07280 or BATR131_RS09160 | -
GLYGLU1c: Hydrolysis of Glycyl-L-glutamate | Glycyl-L-glutamate + H2O <-> L-glutamate + Glycine | cytosol | 3.4.11.23 | (BATR131_RS20275 or BATR131_RS14885) or BATR131_RS07280 or BATR131_RS09160 | -
GLYLEUHYDROc: Hydrolysis of Glycylleucine | Glycylleucine + H2O <-> Glycine + L-leucine | cytosol | 3.4.11.2 | (BATR131_RS14885 or BATR131_RS20275) or BATR131_RS07280 or BATR131_RS09160 | -
GLYPHEHYc: Hydrolysis of Glycylphenylalanine | Glycylphenylalanine + H2O <-> Glycine + L-phenylalanine | cytosol | 3.4.11.2 | (BATR131_RS20275 or BATR131_RS14885) or BATR131_RS07280 or BATR131_RS09160 | -
GLYPROPRO1c: Hydrolysis of Prolylglycine | Glycylproline + H2O <-> Glycine + L-proline | cytosol | 3.4.13.18 | (BATR131_RS20275 or BATR131_RS14885) or BATR131_RS07280 or BATR131_RS09160 | -
GLYTYR1c: Hydrolysis of Glycyl-L-tyrosine | Glycyl-L-tyrosine + H2O <-> Glycine + L-tyrosine | cytosol | 3.4.11.23 | (BATR131_RS20275 or BATR131_RS14885) or BATR131_RS07280 or BATR131_RS09160 | -
AMPTASEGC: Gly-Cys aminopeptidase | Gly-Cys + H2O -> L-cysteine + Glycine | cytosol | - | (BATR131_RS20275 or BATR131_RS14885) or BATR131_RS07280 or BATR131_RS09160 | -